One subsystem of Acidaminococcus fermentans DSM 20731 (complicatedZ/CGP), a genome-scale metabolic model of Acidaminococcus fermentans DSM 20731: 3 reactions and 6 genes.
The model file names no subsystems; reactions are grouped by the subsystem or pathway that their identifiers have in BiGG, VMH, KEGG or MetaCyc, so a group may be only a fragment of its pathway.

reaction | equation | compartment | EC | gene rule | PMID
Glutathione Peroxidase | 5(S)-HPETE(1-) + 2 Reduced glutathione → 5(S)-HETE + Oxidized glutathione + Water | cytosol | 1.11.1.9 | HMPREF0015_RS15420 or WP_004637493.1 or WP_004641566.1 or HMPREF0015_RS01780 or WP_004639367.1 or HMPREF0015_RS09500 | -
Glutathione: 15-HPETE oxidoreductase | Oxidized glutathione + Water + (15S)-15-Hydroxy-5,8,11-cis-13-trans-eicosatetraenoate → 15(S)-HPETE(1-) + 2 Reduced glutathione | cytosol | - | HMPREF0015_RS15420 or WP_004637493.1 or HMPREF0015_RS01780 or WP_004641566.1 or WP_004639367.1 or HMPREF0015_RS09500 | -
Glutathione: 15-HPETE oxidoreductase | 15(S)-HPETE(1-) + 2 Reduced glutathione → Oxidized glutathione + Water + (15S)-15-Hydroxy-5,8,11-cis-13-trans-eicosatetraenoate | cytosol | - | HMPREF0015_RS15420 or WP_004637493.1 or HMPREF0015_RS01780 or WP_004641566.1 or WP_004639367.1 or HMPREF0015_RS09500 | -

Subsystem: Arachidonic acid metabolism